One subsystem of Model Exported from COBRA Toolbox (hongzhonglu/yeast_GEM_multi_omics_analysis), a genome-scale metabolic model of Saccharomyces cerevisiae S288C: 169 reactions and 25 genes (part 2 of 2).

79. PS decarboxylase (1-18:0, 2-16:1), vacuolar membrane
   phosphatidyl-L-serine (1-18:0, 2-16:1) → CO2 + phosphatidylethanolamine (1-18:0, 2-16:1)  (cytoplasm)
   Genes: PSD2 [YGR170W]
   Note: model.S(1658,1174) curated (PR #222)

80. PS decarboxylase (1-16:0, 2-18:1), vacuolar membrane
   phosphatidyl-L-serine (1-16:0, 2-18:1) → CO2 + phosphatidylethanolamine (1-16:0, 2-18:1)  (cytoplasm)
   Genes: PSD2 [YGR170W]
   Note: model.S(1658,1176) curated (PR #222)

81. PE methyltransferase (1-16:0, 2-16:1), ER membrane
   phosphatidylethanolamine (1-16:0, 2-16:1) + S-adenosyl-L-methionine → H+ + S-adenosyl-L-homocysteine + phosphatidyl-N-methylethanolamine (1-16:0, 2-16:1)  (cytoplasm)
   Genes: CHO2 [YGR157W] or OPI3 [YJR073C]

82. phosphatidyl-N-methylethanolamine methyltransferase (1-16:0, 2-16:1), ER membrane
   S-adenosyl-L-methionine + phosphatidyl-N-methylethanolamine (1-16:0, 2-16:1) → H+ + S-adenosyl-L-homocysteine + phosphatidyl-N,N-dimethylethanolamine (1-16:0, 2-16:1)  (cytoplasm)
   Genes: OPI3 [YJR073C]

83. phosphatidyl-N,N-dimethylethanolamine methyltransferase (1-16:0, 2-16:1), ER membrane
   S-adenosyl-L-methionine + phosphatidyl-N,N-dimethylethanolamine (1-16:0, 2-16:1) → H+ + S-adenosyl-L-homocysteine + phosphatidylcholine (1-16:0, 2-16:1)  (cytoplasm)
   Genes: OPI3 [YJR073C]

84. PE methyltransferase (1-16:1, 2-16:1), ER membrane
   S-adenosyl-L-methionine + phosphatidylethanolamine (1-16:1, 2-16:1) → H+ + S-adenosyl-L-homocysteine + phosphatidyl-N-methylethanolamine (1-16:1, 2-16:1)  (cytoplasm)
   Genes: CHO2 [YGR157W] or OPI3 [YJR073C]

85. phosphatidyl-N-methylethanolamine methyltransferase (1-16:1, 2-16:1), ER membrane
   S-adenosyl-L-methionine + phosphatidyl-N-methylethanolamine (1-16:1, 2-16:1) → H+ + S-adenosyl-L-homocysteine + phosphatidyl-N,N-dimethylethanolamine (1-16:1, 2-16:1)  (cytoplasm)
   Genes: OPI3 [YJR073C]

86. phosphatidyl-N,N-dimethylethanolamine methyltransferase (1-16:1, 2-16:1), ER membrane
   S-adenosyl-L-methionine + phosphatidyl-N,N-dimethylethanolamine (1-16:1, 2-16:1) → H+ + S-adenosyl-L-homocysteine + phosphatidylcholine (1-16:1, 2-16:1)  (cytoplasm)
   Genes: OPI3 [YJR073C]

87. PE methyltransferase (1-18:1, 2-16:1), ER membrane
   S-adenosyl-L-methionine + phosphatidylethanolamine (1-18:1, 2-16:1) → H+ + S-adenosyl-L-homocysteine + phosphatidyl-N-methylethanolamine (1-18:1, 2-16:1)  (cytoplasm)
   Genes: CHO2 [YGR157W] or OPI3 [YJR073C]

88. PE methyltransferase (1-16:0, 2-18:1), ER membrane
   S-adenosyl-L-methionine + phosphatidylethanolamine (1-16:0, 2-18:1) → H+ + S-adenosyl-L-homocysteine + phosphatidyl-N-methylethanolamine (1-16:0, 2-18:1)  (cytoplasm)
   Genes: CHO2 [YGR157W] or OPI3 [YJR073C]

89. phosphatidyl-N-methylethanolamine methyltransferase (1-16:0, 2-18:1), ER membrane
   S-adenosyl-L-methionine + phosphatidyl-N-methylethanolamine (1-16:0, 2-18:1) → H+ + S-adenosyl-L-homocysteine + phosphatidyl-N,N-dimethylethanolamine (1-16:0, 2-18:1)  (cytoplasm)
   Genes: OPI3 [YJR073C]

90. phosphatidyl-N,N-dimethylethanolamine methyltransferase (1-16:0, 2-18:1), ER membrane
   S-adenosyl-L-methionine + phosphatidyl-N,N-dimethylethanolamine (1-16:0, 2-18:1) → H+ + S-adenosyl-L-homocysteine + phosphatidylcholine (1-16:0, 2-18:1)  (cytoplasm)
   Genes: OPI3 [YJR073C]

91. PE methyltransferase (1-16:1, 2-18:1), ER membrane
   S-adenosyl-L-methionine + phosphatidylethanolamine (1-16:1, 2-18:1) → H+ + S-adenosyl-L-homocysteine + phosphatidyl-N-methylethanolamine (1-16:1, 2-18:1)  (cytoplasm)
   Genes: CHO2 [YGR157W] or OPI3 [YJR073C]

92. PE methyltransferase (1-18:0, 2-18:1), ER membrane
   S-adenosyl-L-methionine + phosphatidylethanolamine (1-18:0, 2-18:1) → H+ + S-adenosyl-L-homocysteine + phosphatidyl-N-methylethanolamine (1-18:0, 2-18:1)  (cytoplasm)
   Genes: CHO2 [YGR157W] or OPI3 [YJR073C]

93. PE methyltransferase (1-18:1, 2-18:1), ER membrane
   S-adenosyl-L-methionine + phosphatidylethanolamine (1-18:1, 2-18:1) → H+ + S-adenosyl-L-homocysteine + phosphatidyl-N-methylethanolamine (1-18:1, 2-18:1)  (cytoplasm)
   Genes: CHO2 [YGR157W] or OPI3 [YJR073C]

94. DAG kinase (1-16:0, 2-16:1), ER membrane
   H+ + diglyceride (1-16:0, 2-16:1) + CTP → phosphatidate (1-16:0, 2-16:1) + CDP  (cytoplasm)
   Genes: DGK1 [YOR311C]
   Note: model.S(1281,1204) curated (PR #222)

95. CDP-diacylglycerol synthase (1-16:0, 2-16:1), ER membrane
   H+ + phosphatidate (1-16:0, 2-16:1) + CTP ⇌ diphosphate + CDP-diacylglycerol (1-16:0, 2-16:1)  (cytoplasm)
   Genes: CDS1 [YBR029C]

96. PS synthase (1-16:0, 2-16:1), ER membrane
   CDP-diacylglycerol (1-16:0, 2-16:1) + L-serine → 2 H+ + CMP + phosphatidyl-L-serine (1-16:0, 2-16:1)  (cytoplasm)
   Genes: CHO1 [YER026C]
   Note: model.S(1281,1138) curated (PR #222)

97. DAG kinase (1-16:1, 2-16:1), ER membrane
   H+ + diglyceride (1-16:1, 2-16:1) + CTP → phosphatidate (1-16:1, 2-16:1) + CDP  (cytoplasm)
   Genes: DGK1 [YOR311C]
   Note: model.S(1281,1205) curated (PR #222)

98. CDP-diacylglycerol synthase (1-16:1, 2-16:1), ER membrane
   H+ + phosphatidate (1-16:1, 2-16:1) + CTP ⇌ diphosphate + CDP-diacylglycerol (1-16:1, 2-16:1)  (cytoplasm)
   Genes: CDS1 [YBR029C]

99. PS synthase (1-16:1, 2-16:1), ER membrane
   CDP-diacylglycerol (1-16:1, 2-16:1) + L-serine → 2 H+ + CMP + phosphatidyl-L-serine (1-16:1, 2-16:1)  (cytoplasm)
   Genes: CHO1 [YER026C]
   Note: model.S(1281,1139) curated (PR #222)

100. DAG kinase (1-18:0, 2-16:1), ER membrane
   H+ + diglyceride (1-18:0, 2-16:1) + CTP → phosphatidate (1-18:0, 2-16:1) + CDP  (cytoplasm)
   Genes: DGK1 [YOR311C]
   Note: model.S(1281,1206) curated (PR #222)

101. CDP-diacylglycerol synthase (1-18:0, 2-16:1), ER membrane
   H+ + phosphatidate (1-18:0, 2-16:1) + CTP ⇌ diphosphate + CDP-diacylglycerol (1-18:0, 2-16:1)  (cytoplasm)
   Genes: CDS1 [YBR029C]

102. PS synthase (1-18:0, 2-16:1), ER membrane
   CDP-diacylglycerol (1-18:0, 2-16:1) + L-serine → 2 H+ + CMP + phosphatidyl-L-serine (1-18:0, 2-16:1)  (cytoplasm)
   Genes: CHO1 [YER026C]
   Note: model.S(1281,1140) curated (PR #222)

103. DAG kinase (1-18:1, 2-16:1), ER membrane
   H+ + diglyceride (1-18:1, 2-16:1) + CTP → phosphatidate (1-18:1, 2-16:1) + CDP  (cytoplasm)
   Genes: DGK1 [YOR311C]
   Note: model.S(1281,1207) curated (PR #222)

104. CDP-diacylglycerol synthase (1-18:1, 2-16:1), ER membrane
   H+ + phosphatidate (1-18:1, 2-16:1) + CTP ⇌ diphosphate + CDP-diacylglycerol (1-18:1, 2-16:1)  (cytoplasm)
   Genes: CDS1 [YBR029C]

105. DAG kinase (1-16:0, 2-18:1), ER membrane
   H+ + diglyceride (1-16:0, 2-18:1) + CTP → phosphatidate (1-16:0, 2-18:1) + CDP  (cytoplasm)
   Genes: DGK1 [YOR311C]
   Note: model.S(1281,1208) curated (PR #222)

106. CDP-diacylglycerol synthase (1-16:0, 2-18:1), ER membrane
   H+ + phosphatidate (1-16:0, 2-18:1) + CTP ⇌ diphosphate + CDP-diacylglycerol (1-16:0, 2-18:1)  (cytoplasm)
   Genes: CDS1 [YBR029C]

107. PS synthase (1-16:0, 2-18:1), ER membrane
   CDP-diacylglycerol (1-16:0, 2-18:1) + L-serine → 2 H+ + CMP + phosphatidyl-L-serine (1-16:0, 2-18:1)  (cytoplasm)
   Genes: CHO1 [YER026C]
   Note: model.S(1281,1142) curated (PR #222)

108. DAG kinase (1-16:1, 2-18:1), ER membrane
   H+ + diglyceride (1-16:1, 2-18:1) + CTP → phosphatidate (1-16:1, 2-18:1) + CDP  (cytoplasm)
   Genes: DGK1 [YOR311C]
   Note: model.S(1281,1209) curated (PR #222)

109. CDP-diacylglycerol synthase (1-16:1, 2-18:1), ER membrane
   H+ + phosphatidate (1-16:1, 2-18:1) + CTP ⇌ diphosphate + CDP-diacylglycerol (1-16:1, 2-18:1)  (cytoplasm)
   Genes: CDS1 [YBR029C]

110. DAG kinase (1-18:0, 2-18:1), ER membrane
   H+ + diglyceride (1-18:0, 2-18:1) + CTP → phosphatidate (1-18:0, 2-18:1) + CDP  (cytoplasm)
   Genes: DGK1 [YOR311C]
   Note: model.S(1281,1210) curated (PR #222)

111. CDP-diacylglycerol synthase (1-18:0, 2-18:1), ER membrane
   H+ + phosphatidate (1-18:0, 2-18:1) + CTP ⇌ diphosphate + CDP-diacylglycerol (1-18:0, 2-18:1)  (cytoplasm)
   Genes: CDS1 [YBR029C]

112. DAG kinase (1-18:1, 2-18:1), ER membrane
   H+ + diglyceride (1-18:1, 2-18:1) + CTP → phosphatidate (1-18:1, 2-18:1) + CDP  (cytoplasm)
   Genes: DGK1 [YOR311C]
   Note: model.S(1281,1211) curated (PR #222)

113. CDP-diacylglycerol synthase (1-18:1, 2-18:1), ER membrane
   H+ + phosphatidate (1-18:1, 2-18:1) + CTP ⇌ diphosphate + CDP-diacylglycerol (1-18:1, 2-18:1)  (cytoplasm)
   Genes: CDS1 [YBR029C]

114. ethanolaminephosphotransferase (1-18:0, 2-16:1), ER membrane
   diglyceride (1-18:0, 2-16:1) + CDP-ethanolamine → H+ + CMP + phosphatidylethanolamine (1-18:0, 2-16:1)  (cytoplasm)
   Genes: EPT1 [YHR123W]

115. PE methyltransferase (1-18:0, 2-16:1), ER membrane
   S-adenosyl-L-methionine + phosphatidylethanolamine (1-18:0, 2-16:1) → H+ + S-adenosyl-L-homocysteine + phosphatidyl-N-methylethanolamine (1-18:0, 2-16:1)  (cytoplasm)
   Genes: CHO2 [YGR157W] or OPI3 [YJR073C]

116. phosphatidyl-N-methylethanolamine methyltransferase (1-18:0, 2-16:1), ER membrane
   S-adenosyl-L-methionine + phosphatidyl-N-methylethanolamine (1-18:0, 2-16:1) → H+ + S-adenosyl-L-homocysteine + phosphatidyl-N,N-dimethylethanolamine (1-18:0, 2-16:1)  (cytoplasm)
   Genes: OPI3 [YJR073C]

117. phosphatidyl-N,N-dimethylethanolamine methyltransferase (1-18:0, 2-16:1), ER membrane
   S-adenosyl-L-methionine + phosphatidyl-N,N-dimethylethanolamine (1-18:0, 2-16:1) → H+ + S-adenosyl-L-homocysteine + phosphatidylcholine (1-18:0, 2-16:1)  (cytoplasm)
   Genes: OPI3 [YJR073C]

118. PGP phosphatase (1-16:0, 2-16:1), mitochondrial membrane
   3-(3-sn-phosphatidyl)-sn-glycerol 1-phosphate (1-16:0, 2-16:1) + H2O → 2 H+ + phosphatidylglycerol (1-16:0, 2-16:1) + phosphate  (cytoplasm)
   Genes: GEP4 [YHR100C]
   Note: model.S(1588,1234) curated (PR #222)

119. PG phospholipase C (1-16:0, 2-16:1), mitochondrial membrane
   H2O + phosphatidylglycerol (1-16:0, 2-16:1) → 2 H+ + glycerol 3-phosphate + diglyceride (1-16:0, 2-16:1)  (cytoplasm)
   Genes: PGC1 [YPL206C]
   Note: model.S(1588,1772) curated (PR #222)

120. PGP phosphatase (1-16:1, 2-16:1), mitochondrial membrane
   3-(3-sn-phosphatidyl)-sn-glycerol 1-phosphate (1-16:1, 2-16:1) + H2O → 2 H+ + phosphate + phosphatidylglycerol (1-16:1, 2-16:1)  (cytoplasm)
   Genes: GEP4 [YHR100C]
   Note: model.S(1588,1235) curated (PR #222)

121. PGP phosphatase (1-18:0, 2-16:1), mitochondrial membrane
   3-(3-sn-phosphatidyl)-sn-glycerol 1-phosphate (1-18:0, 2-16:1) + H2O → 2 H+ + phosphate + phosphatidylglycerol (1-18:0, 2-16:1)  (cytoplasm)
   Genes: GEP4 [YHR100C]
   Note: model.S(1588,1236) curated (PR #222)

122. PGP phosphatase (1-18:1, 2-16:1), mitochondrial membrane
   3-(3-sn-phosphatidyl)-sn-glycerol 1-phosphate (1-18:1, 2-16:1) + H2O → 2 H+ + phosphate + phosphatidylglycerol (1-18:1, 2-16:1)  (cytoplasm)
   Genes: GEP4 [YHR100C]
   Note: model.S(1588,1237) curated (PR #222)

123. PGP phosphatase (1-16:1, 2-18:1), mitochondrial membrane
   3-(3-sn-phosphatidyl)-sn-glycerol 1-phosphate (1-16:1, 2-18:1) + H2O → 2 H+ + phosphate + phosphatidylglycerol (1-16:1, 2-18:1)  (cytoplasm)
   Genes: GEP4 [YHR100C]
   Note: model.S(1588,1239) curated (PR #222)

124. PG phospholipase C (1-16:1, 2-18:1), mitochondrial membrane
   H2O + phosphatidylglycerol (1-16:1, 2-18:1) → 2 H+ + glycerol 3-phosphate + diglyceride (1-16:1, 2-18:1)  (cytoplasm)
   Genes: PGC1 [YPL206C]
   Note: model.S(1588,1777) curated (PR #222)

125. lysoPC acyltransferase (1-18:0, 2-16:1), mitochondrial membrane
   1-acylglycerophosphocholine (18:0) + palmitoleoyl-CoA(4-) → phosphatidylcholine (1-18:0, 2-16:1) + CoA  (cytoplasm)

126. lysoPC acyltransferase (1-18:0, 2-18:1), mitochondrial membrane
   1-acylglycerophosphocholine (18:0) + oleoyl-CoA → phosphatidylcholine (1-18:0, 2-18:1) + CoA  (cytoplasm)

127. LPC phospholipase B (16:1), ER membrane
   H2O + 1-acylglycerophosphocholine (16:1) → H+ + palmitoleate + sn-glycero-3-phosphocholine  (cytoplasm)
   Genes: NTE1 [YML059C]

128. PC phospholipase B (1-16:0, 2-16:1), cell envelope
   phosphatidylcholine (1-16:0, 2-16:1) + H2O → H+ + 1-acylglycerophosphocholine (16:0) + palmitoleate  (cytoplasm)
   Genes: PLB1 [YMR008C]

129. LPC phospholipase B (16:0), cell envelope
   H2O + 1-acylglycerophosphocholine (16:0) → H+ + sn-glycero-3-phosphocholine + palmitate  (cytoplasm)
   Genes: PLB1 [YMR008C]

130. PC phospholipase B (1-16:1, 2-16:1), cell envelope
   H2O + phosphatidylcholine (1-16:1, 2-16:1) → H+ + palmitoleate + 1-acylglycerophosphocholine (16:1)  (cytoplasm)
   Genes: PLB1 [YMR008C]

131. LPC phospholipase B (16:1), cell envelope
   H2O + 1-acylglycerophosphocholine (16:1) → H+ + sn-glycero-3-phosphocholine + palmitoleate  (cytoplasm)
   Genes: PLB1 [YMR008C]

132. PC phospholipase B (1-18:0, 2-16:1), cell envelope
   H2O + phosphatidylcholine (1-18:0, 2-16:1) → H+ + palmitoleate + 1-acylglycerophosphocholine (18:0)  (cytoplasm)
   Genes: PLB1 [YMR008C]

133. LPC phospholipase B (18:0), cell envelope
   H2O + 1-acylglycerophosphocholine (18:0) → H+ + sn-glycero-3-phosphocholine + stearate  (cytoplasm)
   Genes: PLB1 [YMR008C]

134. PC phospholipase B (1-18:1, 2-16:1), cell envelope
   H2O + phosphatidylcholine (1-18:1, 2-16:1) → H+ + palmitoleate + 1-acylglycerophosphocholine (18:1)  (cytoplasm)
   Genes: PLB1 [YMR008C]

135. LPC phospholipase B (18:1), cell envelope
   H2O + 1-acylglycerophosphocholine (18:1) → H+ + sn-glycero-3-phosphocholine + oleate  (cytoplasm)
   Genes: PLB1 [YMR008C]

136. PC phospholipase B (1-16:0, 2-18:1), cell envelope
   H2O + phosphatidylcholine (1-16:0, 2-18:1) → H+ + 1-acylglycerophosphocholine (16:0) + oleate  (cytoplasm)
   Genes: PLB1 [YMR008C]

137. PC phospholipase B (1-16:1, 2-18:1), cell envelope
   H2O + phosphatidylcholine (1-16:1, 2-18:1) → H+ + 1-acylglycerophosphocholine (16:1) + oleate  (cytoplasm)
   Genes: PLB1 [YMR008C]

138. PC phospholipase B (1-18:0, 2-18:1), cell envelope
   H2O + phosphatidylcholine (1-18:0, 2-18:1) → H+ + 1-acylglycerophosphocholine (18:0) + oleate  (cytoplasm)
   Genes: PLB1 [YMR008C]

139. PC phospholipase B (1-18:1, 2-18:1), cell envelope
   H2O + phosphatidylcholine (1-18:1, 2-18:1) → H+ + 1-acylglycerophosphocholine (18:1) + oleate  (cytoplasm)
   Genes: PLB1 [YMR008C]

140. PE phospholipase B (1-16:0, 2-16:1), cell envelope
   H2O + phosphatidylethanolamine (1-16:0, 2-16:1) → H+ + palmitoleate + 1-acylglycerophosphoethanolamine (16:0)  (cytoplasm)
   Genes: PLB2 [YMR006C] or PLB1 [YMR008C]

141. LPE phospholipase B (16:0), cell envelope
   H2O + 1-acylglycerophosphoethanolamine (16:0) → H+ + palmitate + sn-glycero-3-phosphoethanolamine  (cytoplasm)
   Genes: PLB2 [YMR006C] or PLB1 [YMR008C]

142. PE phospholipase B (1-16:1, 2-16:1), cell envelope
   H2O + phosphatidylethanolamine (1-16:1, 2-16:1) → H+ + palmitoleate + 1-acylglycerophosphoethanolamine (16:1)  (cytoplasm)
   Genes: PLB2 [YMR006C] or PLB1 [YMR008C]

143. LPE phospholipase B (16:1), cell envelope
   H2O + 1-acylglycerophosphoethanolamine (16:1) → H+ + palmitoleate + sn-glycero-3-phosphoethanolamine  (cytoplasm)
   Genes: PLB2 [YMR006C] or PLB1 [YMR008C]

144. PE phospholipase B (1-18:0, 2-16:1), cell envelope
   H2O + phosphatidylethanolamine (1-18:0, 2-16:1) → H+ + palmitoleate + 1-acylglycerophosphoethanolamine (18:0)  (cytoplasm)
   Genes: PLB2 [YMR006C] or PLB1 [YMR008C]

145. LPE phospholipase B (18:0), cell envelope
   H2O + 1-acylglycerophosphoethanolamine (18:0) → H+ + stearate + sn-glycero-3-phosphoethanolamine  (cytoplasm)
   Genes: PLB2 [YMR006C] or PLB1 [YMR008C]

146. PE phospholipase B (1-18:1, 2-16:1), cell envelope
   H2O + phosphatidylethanolamine (1-18:1, 2-16:1) → H+ + palmitoleate + 1-acylglycerophosphoethanolamine (18:1)  (cytoplasm)
   Genes: PLB2 [YMR006C] or PLB1 [YMR008C]

147. LPE phospholipase B (18:1), cell envelope
   H2O + 1-acylglycerophosphoethanolamine (18:1) → H+ + oleate + sn-glycero-3-phosphoethanolamine  (cytoplasm)
   Genes: PLB2 [YMR006C] or PLB1 [YMR008C]

148. PE phospholipase B (1-16:0, 2-18:1), cell envelope
   H2O + phosphatidylethanolamine (1-16:0, 2-18:1) → H+ + oleate + 1-acylglycerophosphoethanolamine (16:0)  (cytoplasm)
   Genes: PLB2 [YMR006C] or PLB1 [YMR008C]

149. PE phospholipase B (1-16:1, 2-18:1), cell envelope
   H2O + phosphatidylethanolamine (1-16:1, 2-18:1) → H+ + oleate + 1-acylglycerophosphoethanolamine (16:1)  (cytoplasm)
   Genes: PLB2 [YMR006C] or PLB1 [YMR008C]

150. PE phospholipase B (1-18:0, 2-18:1), cell envelope
   H2O + phosphatidylethanolamine (1-18:0, 2-18:1) → H+ + oleate + 1-acylglycerophosphoethanolamine (18:0)  (cytoplasm)
   Genes: PLB2 [YMR006C] or PLB1 [YMR008C]

151. PE phospholipase B (1-18:1, 2-18:1), cell envelope
   H2O + phosphatidylethanolamine (1-18:1, 2-18:1) → H+ + oleate + 1-acylglycerophosphoethanolamine (18:1)  (cytoplasm)
   Genes: PLB2 [YMR006C] or PLB1 [YMR008C]

152. PS phospholipase B (1-16:0, 2-16:1), cell envelope
   H2O + phosphatidyl-L-serine (1-16:0, 2-16:1) → H+ + palmitoleate + 1-acylglycerophosphoserine (16:0)  (cytoplasm)
   Genes: PLB2 [YMR006C] or PLB3 [YOL011W]

153. LPS phospholipase B (16:0), cell envelope
   H2O + 1-acylglycerophosphoserine (16:0) → H+ + palmitate + sn-glycero-3-phosphoserine  (cytoplasm)
   Genes: PLB2 [YMR006C] or PLB3 [YOL011W]

154. PS phospholipase B (1-16:1, 2-16:1), cell envelope
   H2O + phosphatidyl-L-serine (1-16:1, 2-16:1) → H+ + palmitoleate + 1-acylglycerophosphoserine (16:1)  (cytoplasm)
   Genes: PLB2 [YMR006C] or PLB3 [YOL011W]

155. LPS phospholipase B (16:1), cell envelope
   H2O + 1-acylglycerophosphoserine (16:1) → H+ + palmitoleate + sn-glycero-3-phosphoserine  (cytoplasm)
   Genes: PLB2 [YMR006C] or PLB3 [YOL011W]

156. PS phospholipase B (1-18:0, 2-16:1), cell envelope
   H2O + phosphatidyl-L-serine (1-18:0, 2-16:1) → H+ + palmitoleate + 1-acylglycerophosphoserine (18:0)  (cytoplasm)
   Genes: PLB2 [YMR006C] or PLB3 [YOL011W]

157. LPS phospholipase B (18:0), cell envelope
   H2O + 1-acylglycerophosphoserine (18:0) → H+ + stearate + sn-glycero-3-phosphoserine  (cytoplasm)
   Genes: PLB2 [YMR006C] or PLB3 [YOL011W]

158. PS phospholipase B (1-18:1, 2-16:1), cell envelope
   H2O + phosphatidyl-L-serine (1-18:1, 2-16:1) → H+ + palmitoleate + 1-acylglycerophosphoserine (18:1)  (cytoplasm)
   Genes: PLB2 [YMR006C] or PLB3 [YOL011W]

159. LPS phospholipase B (18:1), cell envelope
   H2O + 1-acylglycerophosphoserine (18:1) → H+ + oleate + sn-glycero-3-phosphoserine  (cytoplasm)
   Genes: PLB2 [YMR006C] or PLB3 [YOL011W]

160. PS phospholipase B (1-16:0, 2-18:1), cell envelope
   H2O + phosphatidyl-L-serine (1-16:0, 2-18:1) → H+ + oleate + 1-acylglycerophosphoserine (16:0)  (cytoplasm)
   Genes: PLB2 [YMR006C] or PLB3 [YOL011W]

161. PS phospholipase B (1-16:1, 2-18:1), cell envelope
   H2O + phosphatidyl-L-serine (1-16:1, 2-18:1) → H+ + oleate + 1-acylglycerophosphoserine (16:1)  (cytoplasm)
   Genes: PLB2 [YMR006C] or PLB3 [YOL011W]

162. PS phospholipase B (1-18:0, 2-18:1), cell envelope
   H2O + phosphatidyl-L-serine (1-18:0, 2-18:1) → H+ + oleate + 1-acylglycerophosphoserine (18:0)  (cytoplasm)
   Genes: PLB2 [YMR006C] or PLB3 [YOL011W]

163. PS phospholipase B (1-18:1, 2-18:1), cell envelope
   H2O + phosphatidyl-L-serine (1-18:1, 2-18:1) → H+ + oleate + 1-acylglycerophosphoserine (18:1)  (cytoplasm)
   Genes: PLB2 [YMR006C] or PLB3 [YOL011W]

164. PI phospholipase B (1-16:0, 2-16:1), cell envelope
   1-phosphatidyl-1D-myo-inositol (1-16:0, 2-16:1) + H2O → H+ + palmitoleate + 1-acylglycerophosphoinositol (16:0)  (cytoplasm)
   Genes: PLB3 [YOL011W]

165. PI phospholipase B (1-16:0, 2-18:1), cell envelope
   1-phosphatidyl-1D-myo-inositol (1-16:0, 2-18:1) + H2O → H+ + oleate + 1-acylglycerophosphoinositol (16:0)  (cytoplasm)
   Genes: PLB3 [YOL011W]

166. PI phospholipase B (1-16:1, 2-18:1), cell envelope
   1-phosphatidyl-1D-myo-inositol (1-16:1, 2-18:1) + H2O → H+ + oleate + 1-acylglycerophosphoinositol (16:1)  (cytoplasm)
   Genes: PLB3 [YOL011W]

167. PI phospholipase B (1-18:0, 2-18:1), cell envelope
   1-phosphatidyl-1D-myo-inositol (1-18:0, 2-18:1) + H2O → H+ + oleate + 1-acylglycerophosphoinositol (18:0)  (cytoplasm)
   Genes: PLB3 [YOL011W]

168. PC phospholipase D (1-18:1, 2-16:1), cell envelope
   H+ + H2O + phosphatidylcholine (1-18:1, 2-16:1) → choline + phosphatidate (1-18:1, 2-16:1)  (cytoplasm)
   Genes: SPO14 [YKR031C]
   Note: model.S(600,1781) curated (PR #222)

169. PC phospholipase D (1-18:0, 2-18:1), cell envelope
   H+ + H2O + phosphatidylcholine (1-18:0, 2-18:1) → choline + phosphatidate (1-18:0, 2-18:1)  (cytoplasm)
   Genes: SPO14 [YKR031C]
   Note: model.S(600,1784) curated (PR #222)

Subsystem: Glycerophospholipid metabolism